NaH2_transposed_filled_constrained (YahyaFarooqi/AntiGEM): Transport, extracellular
Organism: Bacillus subtilis subsp. subtilis str. 168
7 reactions and 3 genes.
The model file names no subsystems; reactions are grouped by the subsystem or pathway that their identifiers have in BiGG, VMH, KEGG or MetaCyc, so a group may be only a fragment of its pathway.

1. Acetate reversible transport via proton symport
   Acetate [cytosol] + H+ [cytosol] -> Acetate [extracellular space] + H+ [extracellular space]

2. CO2 transporter via diffusion
   CO2 [cytosol] -> CO2 [extracellular space]

3. Glycine reversible transport via proton symport
   Glycine [extracellular space] + H+ [extracellular space] -> Glycine [cytosol] + H+ [cytosol] Closed in the default model.

4. H2O transport via diffusion
   H2O [cytosol] -> H2O [extracellular space]

5. O2 transport  diffusion
   O2 [extracellular space] -> O2 [cytosol]

6. Phosphate reversible transport via symport
   H+ [extracellular space] + Phosphate [extracellular space] -> H+ [cytosol] + Phosphate [cytosol]
   Genes: pitB

7. Succinate transport via proton symport
   H+ [cytosol] + Succinate [cytosol] -> H+ [extracellular space] + Succinate [extracellular space]
   Genes: maeS or dctP